Cardiolipin Biosynthesis CL(18:1(11Z)/20:4(5Z,8Z,11Z,14Z)/22:5(4Z,7Z,10Z,13Z,16Z)/22:5(7Z,10Z,13Z,16Z,19Z)) (SMP0028747, PW029624)

Organism: Homo sapiens
Category: Metabolic

Description:
Cardiolipin (CL) is an important component of the inner mitochondrial membrane where it constitutes about 20% of the total lipid composition. It is essential for the optimal function of numerous enzymes that are involved in mitochondrial energy metabolism. (Wikipedia) Cardiolipin biosynthesis occurs mainly in the mitochondria, but there also exists an alternative synthesis route for CDP-diacylglycerol that takes place in the endoplasmic reticulum. This second route may supplement this pathway. All membrane-localized enzymes are coloured dark green in the image. First, dihydroxyacetone phosphate (or glycerone phosphate) from glycolysis is used by the cytosolic enzyme glycerol-3-phosphate dehydrogenase [NAD(+)] to synthesize sn-glycerol 3-phosphate. Second, the mitochondrial outer membrane enzyme glycerol-3-phosphate acyltransferase esterifies an acyl-group to the sn-1 position of sn-glycerol 3-phosphate to form 1-acyl-sn-glycerol 3-phosphate (lysophosphatidic acid or LPA). Third, the enzyme 1-acyl-sn-glycerol-3-phosphate acyltransferase converts LPA into phosphatidic acid (PA or 1,2-diacyl-sn-glycerol 3-phosphate) by esterifying an acyl-group to the sn-2 position of the glycerol backbone. PA is then transferred to the inner mitochondrial membrane to continue cardiolipin synthesis. Fourth, magnesium-dependent phosphatidate cytidylyltransferase catalyzes the conversion of PA into CDP-diacylglycerol. Fifth, CDP-diacylglycerol--glycerol-3-phosphate 3-phosphatidyltransferase synthesizes phosphatidylglycerophosphate (PGP). Sixth, phosphatidylglycerophosphatase and protein-tyrosine phosphatase dephosphorylates PGP to form phosphatidylglycerol (PG). Last, cardiolipin synthase catalyzes the synthesis of cardiolipin by transferring a phosphatidyl group from a second CDP-diacylglycerol to PG. It requires a divalent metal cation cofactor.

Reactions and transport:
1. NADH + Dihydroxyacetone phosphate + Hydrogen Ion => NAD + Glycerol 3-phosphate; enzyme: Glycerol-3-phosphate dehydrogenase [NAD(+)], cytoplasmic (GPD1)
2. Glycerol 3-phosphate + cis-Vaccenoyl-CoA => Coenzyme A + LPA(18:1(11Z)/0:0); enzyme: Glycerol-3-phosphate acyltransferase 1, mitochondrial (GPAM)
3. Arachidonyl-CoA + LPA(18:1(11Z)/0:0) => Coenzyme A + PA(18:1(11Z)/20:4(5Z,8Z,11Z,14Z)); enzyme: 1-acyl-sn-glycerol-3-phosphate acyltransferase epsilon (AGPAT5)
4. Cytidine triphosphate + PA(18:1(11Z)/20:4(5Z,8Z,11Z,14Z)) => CDP-DG(18:1(11Z)/20:4(5Z,8Z,11Z,14Z)) + Pyrophosphate; enzyme: Phosphatidate cytidylyltransferase 2 (CDS2); EC 2.7.7.41
5. CDP-DG(18:1(11Z)/20:4(5Z,8Z,11Z,14Z)) + Glycerol 3-phosphate => Cytidine monophosphate + PGP(18:1(11Z)/20:4(5Z,8Z,11Z,14Z)); enzyme: CDP-diacylglycerol--glycerol-3-phosphate 3-phosphatidyltransferase, mitochondrial (PGS1); EC 2.7.8.5
6. Water + PGP(18:1(11Z)/20:4(5Z,8Z,11Z,14Z)) => PG(18:1(11Z)/20:4(5Z,8Z,11Z,14Z)) + Phosphate; enzyme: Phosphatidylglycerophosphatase and protein-tyrosine phosphatase 1 (PTPMT1)
7. PG(18:1(11Z)/20:4(5Z,8Z,11Z,14Z)) + CDP-DG(22:5(4Z,7Z,10Z,13Z,16Z)/22:5(7Z,10Z,13Z,16Z,19Z)) => Cytidine monophosphate + CL(18:1(11Z)/20:4(5Z,8Z,11Z,14Z)/22:5(4Z,7Z,10Z,13Z,16Z)/22:5(7Z,10Z,13Z,16Z,19Z)); enzyme: Cardiolipin synthase (CRLS1)

Linked pathways:
Glycolysis via Dihydroxyacetone phosphate

Proteins:
Phosphatidate cytidylyltransferase 2 (CDS2, O95674); Cardiolipin synthase (CRLS1, Q9UJA2); CDP-diacylglycerol--glycerol-3-phosphate 3-phosphatidyltransferase, mitochondrial (PGS1, Q32NB8); Glycerol-3-phosphate acyltransferase 1, mitochondrial (GPAM, Q9HCL2); Glycerol-3-phosphate dehydrogenase [NAD(+)], cytoplasmic (GPD1, P21695); Phosphatidylglycerophosphatase and protein-tyrosine phosphatase 1 (PTPMT1, Q8WUK0); 1-acyl-sn-glycerol-3-phosphate acyltransferase epsilon (AGPAT5, Q9NUQ2)

Metabolites:
Arachidonyl-CoA; CDP-DG(18:1(11Z)/20:4(5Z,8Z,11Z,14Z)); CDP-DG(22:5(4Z,7Z,10Z,13Z,16Z)/22:5(7Z,10Z,13Z,16Z,19Z)); CL(18:1(11Z)/20:4(5Z,8Z,11Z,14Z)/22:5(4Z,7Z,10Z,13Z,16Z)/22:5(7Z,10Z,13Z,16Z,19Z)); Coenzyme A; Cytidine monophosphate; Cytidine triphosphate; Dihydroxyacetone phosphate; Glycerol 3-phosphate; Hydrogen Ion; LPA(18:1(11Z)/0:0); NAD; NADH; PA(18:1(11Z)/20:4(5Z,8Z,11Z,14Z)); PG(18:1(11Z)/20:4(5Z,8Z,11Z,14Z)); PGP(18:1(11Z)/20:4(5Z,8Z,11Z,14Z)); Phosphate; Pyrophosphate; Water; cis-Vaccenoyl-CoA

References:
PMID 16678169, PMID 21173190, PMID 22409430, PMID 18238778, PMID 16460752, PMID 24549054, PMID 7772607, PMID 14702039, PMID 17974005